Path2Models BMID000000141657: Pentose and glucuronate interconversions
Organism: Clostridium botulinum (strain Alaska E43 / Type E3)
11 reactions and 14 genes.
The model assigns no subsystems; reactions are grouped by the KEGG pathway of their KEGG reaction, so a group may be only a fragment of its pathway. Arrows are two-way because the pipeline did not curate directions.

1. D-Ribulose-5-phosphate 3-epimerase (MNXR4653_i), EC 5.1.3.1
   D-xylulose 5-phosphate(2-) ⇌ D-ribulose 5-phosphate(2-)  (intracellular)
   Genes: CLH_1174 or MetaCyc_GHKO_1170_MONOMER

2. ATP:D-ribulose 5-phosphotransferase (MNXR35612_i), EC 2.7.1.16, 2.7.1.47
   H(+) + D-ribulose 5-phosphate(2-) + ADP ⇌ ATP + D-Ribulose  (intracellular)
   Genes: CLH_2708

3. D-Ribitol-5-phosphate:NAD+ 2-oxidoreductase (MNXR14841_i), EC 1.1.1.137
   H(+) + NADH(2-) + D-ribulose 5-phosphate(2-) ⇌ D-ribitol 5-phosphate(2-) + NAD(+)  (intracellular)
   Genes: CLH_2995

4. D-Ribitol-5-phosphate:NADP+ 2-oxidoreductase (MNXR6842_i), EC 1.1.1.137
   H(+) + D-ribulose 5-phosphate(2-) + NADPH ⇌ D-ribitol 5-phosphate(2-) + NADP(+)  (intracellular)
   Genes: CLH_2995

5. 2,5-dioxopentanoate:NADP+ 5-oxidoreductase (MNXR5727_i), EC 1.2.1.-, 1.2.1.26, 1.2.1.3
   H2O + NADP(+) + 2,5-dioxopentanoate ⇌ 2 H(+) + 2-oxoglutarate + NADPH  (intracellular)
   Genes: CLH_1516

6. UDP-glucose:NAD+ 6-oxidoreductase (MNXR24865_i), EC 1.1.1.22
   H2O + UDP-D-glucose(2-) + 2 NAD(+) ⇌ 3 H(+) + 2 NADH(2-) + UDP-alpha-D-glucuronate(3-)  (intracellular)
   Genes: MetaCyc_GHKO_3106_MONOMER

7. UTP:alpha-D-glucose-1-phosphate uridylyltransferase (MNXR37123_i), EC 2.7.7.9
   H(+) + diphosphate(3-) + UDP-D-glucose(2-) ⇌ H(+) + UTP (3-) + alpha-D-glucose 1-phosphate(2-)  (intracellular)
   Genes: CLH_2921 or CLH_3194 or MetaCyc_GHKO_2912_MONOMER or MetaCyc_GHKO_3182_MONOMER

8. L-ribulose-5-phosphate 4-epimerase (MNXR4588_i), EC 5.1.3.4
   D-xylulose 5-phosphate(2-) ⇌ L-ribulose 5-phosphate(2-)  (intracellular)
   Genes: CLH_3015 or MetaCyc_GHKO_3006_MONOMER

9. ATP:L-ribulose 5-phosphotransferase (MNXR4587_i), EC 2.7.1.16
   H(+) + ADP + L-ribulose 5-phosphate(2-) ⇌ L-Ribulose + ATP  (intracellular)
   Genes: CLH_2708

10. L-ribulose-5-phosphate 3-epimerase (MNXR5347_i), EC 5.-.-.-, 5.1.3.1, 5.1.3.22
   L-xylulose 5-phosphate(2-) ⇌ L-ribulose 5-phosphate(2-)  (intracellular)
   Genes: CLH_3014 or MetaCyc_GHKO_3005_MONOMER

11. 3-dehydro-L-gulonate-6-phosphate carboxy-lyase (MNXR3177_i), EC 4.1.1.85
   H(+) + 3-dehydro-L-gulonate 6-phosphate ⇌ L-xylulose 5-phosphate(2-) + CO(2)  (intracellular)

Genes: CLH_1174, MetaCyc_GHKO_1170_MONOMER, CLH_2708, CLH_2995, CLH_2921, CLH_3194, MetaCyc_GHKO_2912_MONOMER, MetaCyc_GHKO_3182_MONOMER, CLH_1516, CLH_3015, MetaCyc_GHKO_3006_MONOMER, CLH_3014, MetaCyc_GHKO_3005_MONOMER, MetaCyc_GHKO_3106_MONOMER